e_coli_core_20260310_6019 (ranaabarghout/kinGEMs): Pyruvate metabolism
Organism: Escherichia coli str. K-12 substr. MG1655
6 reactions and 17 genes.
The model file names no subsystems; reactions are grouped by the subsystem or pathway that their identifiers have in BiGG, VMH, KEGG or MetaCyc, so a group may be only a fragment of its pathway.

reaction | equation | compartment | EC | gene rule | PMID
ALCD2x: Alcohol dehydrogenase (ethanol) | Ethanol + NAD+ → Acetaldehyde + H+ + NADH | cytosol | 1.1.1.71, 1.1.1.1 | frmA [b0356] or adhP [b1478] or adhE [b1241] | -
ACALD: Acetaldehyde dehydrogenase (acetylating) | Acetaldehyde + CoA + NAD+ → Acetyl-CoA + H+ + NADH | cytosol | 1.2.1.10 | mhpF [b0351] or adhE [b1241] | -
PTAr: Phosphotransacetylase | Acetyl-CoA + Phosphate → Acetyl phosphate + CoA | cytosol | 2.3.1.8 | pta [b2297] or eutD [b2458] | -
ACKr: Acetate kinase | Acetate + ATP → Acetyl phosphate + ADP | cytosol | 2.7.2.15, 2.7.2.1 | tdcD [b3115] or ackA [b2296] or purT [b1849] | -
LDH_D: D-lactate dehydrogenase | D-Lactate + NAD+ → H+ + NADH + Pyruvate | cytosol | 1.1.1.28 | dld [b2133] or ldhA [b1380] | -
PFL: Pyruvate formate lyase | CoA + Pyruvate → Acetyl-CoA + Formate | cytosol | 2.3.1.54 | (pflA [b0902] and pflB [b0903] and grcA [b2579]) or (pflA [b0902] and pflB [b0903]) or (pflA [b0902] and tdcE [b3114]) or (pflD [b3951] and pflC [b3952]) | -